One subsystem of Path2Models BMID000000142842, a genome-scale metabolic model of Thiocystis violascens (strain ATCC 17096 / DSM 198 / 6111): 9 reactions and 10 genes.
The model assigns no subsystems; reactions are grouped by the KEGG pathway of their KEGG reaction, so a group may be only a fragment of its pathway. Arrows are two-way because the pipeline did not curate directions.

1. 4-hydroxy-2-oxopentanoate pyruvate-lyase (acetaldehyde-forming), EC 4.1.3.39
   pyruvate + acetaldehyde <=> 4-hydroxy-2-oxopentanoate  (intracellular)
   Genes: Thivi_0520

2. Phenylacetate:CoA ligase, EC 6.2.1.-, 6.2.1.30
   diphosphate(3-) + AMP + phenylacetyl-CoA(4-) <=> CoA + ATP + phenylacetate  (intracellular)
   Genes: Thivi_2394 or Thivi_2396 or Thivi_3677

3. L-Phenylalanine:2-oxoglutarate aminotransferase, EC 2.6.1.1, 2.6.1.24, 2.6.1.42, 2.6.1.5, 2.6.1.57, 2.6.1.58, 2.6.1.60, 2.6.1.7, 2.6.1.9
   2-oxoglutarate + L-phenylalanine <=> keto-phenylpyruvate + L-glutamate  (intracellular)
   Genes: Thivi_2124 or Thivi_3225 or Thivi_2619

4. L-phenylalanine:NAD+ oxidoreductase (deaminating), EC 1.4.1.20, 1.4.1.9
   H2O + NAD(+) + L-phenylalanine <=> H(+) + NADH(2-) + NH4(+) + keto-phenylpyruvate  (intracellular)
   Genes: Thivi_2124 or Thivi_2619 or Thivi_3225

5. trans-cinnamate,NADH:oxygen oxidoreductase (2,3-hydroxylating), EC 1.14.12.19
   H(+) + NADH(2-) + dioxygen + (2E)-3-phenylprop-2-enoate <=> (2E)-3-(cis-5,6-dihydroxycyclohexa-1,3-dien-1-yl)prop-2-enoate + NAD(+)  (intracellular)
   Genes: Thivi_0845

6. 3-phenylpropanoate,NADH:oxygen oxidoreductase (2,3-hydroxylating), EC 1.14.12.19
   H(+) + NADH(2-) + 3-phenylpropionate + dioxygen <=> 3-(cis-5,6-dihydroxycyclohexa-1,3-dienyl)propanoate + NAD(+)  (intracellular)
   Genes: Thivi_0845

7. L-Phenylalanine:oxygen oxidoreductase (deaminating), EC 1.4.3.2
   H2O + dioxygen + L-phenylalanine <=> NH4(+) + keto-phenylpyruvate + hydrogen peroxide  (intracellular)
   Genes: Thivi_2124 or Thivi_2619 or Thivi_3225

8. L-phenylalanine:pyruvate aminotransferase, EC 2.6.1.58
   pyruvate + L-phenylalanine <=> keto-phenylpyruvate + L-alanine zwitterion  (intracellular)
   Genes: Thivi_2124 or Thivi_2619 or Thivi_3225

9. L-Phenylalanine:oxygen 2-oxidoreductase (decarboxylating), EC 1.11.1.21, 1.11.1.7
   dioxygen + L-phenylalanine <=> CO(2) + 2-phenylacetamide  (intracellular)
   Genes: Thivi_1729 or Thivi_4494

Subsystem: Phenylalanine metabolism